Biosynthesis of secondary metabolites - Candidatus Koribacter versatilis (part 1 of 3)
KEGG pathway aba01110
Organism: Candidatus Koribacter versatilis (Prokaryotes > Bacteria > Acidobacteriota > Korobacter)
Derived from the reference map by orthology, which does not show that the pathway is active here.
Class: Pathway map

[Valine/isoleucine biosynthesis, pyruvate => valine / 2-oxobutanoate => isoleucine (module M00019, complete in this genome)]
Step 1: Pyruvate <=> (S)-2-Acetolactate. (S)-2-Acetolactate + CO2 <=> 2 Pyruvate (R00226, EC 2.2.1.6). Catalysed by acetolactate synthase I/II/III large subunit: Acid345_2843, Acid345_3108; acetolactate synthase I/III small subunit: Acid345_3107.
Step 2: (S)-2-Acetolactate <=> 3-Hydroxy-3-methyl-2-oxobutanoic acid (R05071, EC 1.1.1.86). Catalysed by ketol-acid reductoisomerase: Acid345_3106.
Step 3: 3-Hydroxy-3-methyl-2-oxobutanoic acid <=> (R)-2,3-Dihydroxy-3-methylbutanoate. (R)-2,3-Dihydroxy-3-methylbutanoate + NADP+ <=> 3-Hydroxy-3-methyl-2-oxobutanoic acid + NADPH + H+ (R04440, EC 1.1.1.86). Catalysed by ketol-acid reductoisomerase: Acid345_3106.
  Alternative to steps 2-3: (S)-2-Acetolactate => (R)-2,3-Dihydroxy-3-methylbutanoate. (R)-2,3-Dihydroxy-3-methylbutanoate + NADP+ <=> (S)-2-Acetolactate + NADPH + H+ (R04439, EC 1.1.1.86). Catalysed by ketol-acid reductoisomerase: Acid345_3106.
Step 4: (R)-2,3-Dihydroxy-3-methylbutanoate <=> 3-Methyl-2-oxobutanoic acid. (R)-2,3-Dihydroxy-3-methylbutanoate <=> 3-Methyl-2-oxobutanoic acid + H2O (R04441, EC 4.2.1.9). Catalysed by dihydroxy-acid dehydratase: Acid345_3109.
Step 5: 3-Methyl-2-oxobutanoic acid <=> L-Valine. L-Valine + 2-Oxoglutarate <=> 3-Methyl-2-oxobutanoic acid + L-Glutamate (R01214, EC 2.6.1.42). Catalysed by branched-chain amino acid aminotransferase: Acid345_0712.
Step 6: New starting compound: 2-Oxobutanoate <=> (S)-2-Aceto-2-hydroxybutanoate. Pyruvate + 2-Oxobutanoate <=> (S)-2-Aceto-2-hydroxybutanoate + CO2 (R08648, EC 2.2.1.6). Catalysed by acetolactate synthase I/II/III large subunit: Acid345_2843, Acid345_3108; acetolactate synthase I/III small subunit: Acid345_3107.
Step 7: (S)-2-Aceto-2-hydroxybutanoate <=> (R)-3-Hydroxy-3-methyl-2-oxopentanoate (R05069, EC 1.1.1.86). Catalysed by ketol-acid reductoisomerase: Acid345_3106.
Step 8: (R)-3-Hydroxy-3-methyl-2-oxopentanoate <=> (R)-2,3-Dihydroxy-3-methylpentanoate. (R)-2,3-Dihydroxy-3-methylpentanoate + NADP+ <=> (R)-3-Hydroxy-3-methyl-2-oxopentanoate + NADPH + H+ (R05068, EC 1.1.1.86). Catalysed by ketol-acid reductoisomerase: Acid345_3106.
Step 9: (R)-2,3-Dihydroxy-3-methylpentanoate <=> (S)-3-Methyl-2-oxopentanoic acid. (R)-2,3-Dihydroxy-3-methylpentanoate <=> (S)-3-Methyl-2-oxopentanoic acid + H2O (R05070, EC 4.2.1.9). Catalysed by dihydroxy-acid dehydratase: Acid345_3109.
Step 10: (S)-3-Methyl-2-oxopentanoic acid <=> L-Isoleucine. L-Isoleucine + 2-Oxoglutarate <=> (S)-3-Methyl-2-oxopentanoic acid + L-Glutamate (R02199, EC 2.6.1.42). Catalysed by branched-chain amino acid aminotransferase: Acid345_0712.

[Shikimate pathway, phosphoenolpyruvate + erythrose-4P => chorismate (module M00022, complete in this genome)]
Step 1: Phosphoenolpyruvate + D-Erythrose 4-phosphate <=> 2-Dehydro-3-deoxy-D-arabino-heptonate 7-phosphate. Phosphoenolpyruvate + D-Erythrose 4-phosphate + H2O <=> 2-Dehydro-3-deoxy-D-arabino-heptonate 7-phosphate + Orthophosphate (R01826, EC 2.5.1.54). Catalysed by 3-deoxy-7-phosphoheptulonate synthase: Acid345_0281; 3-deoxy-7-phosphoheptulonate synthase: Acid345_1883, Acid345_3110.
Step 2: 2-Dehydro-3-deoxy-D-arabino-heptonate 7-phosphate <=> 3-Dehydroquinate. 2-Dehydro-3-deoxy-D-arabino-heptonate 7-phosphate <=> 3-Dehydroquinate + Orthophosphate (R03083, EC 4.2.3.4). Catalysed by 3-dehydroquinate synthase: Acid345_2249.
Step 3: 3-Dehydroquinate <=> 3-Dehydroshikimate. 3-Dehydroquinate <=> 3-Dehydroshikimate + H2O (R03084, EC 4.2.1.10). Catalysed by 3-dehydroquinate dehydratase / shikimate dehydrogenase: Acid345_4110.
Step 4: 3-Dehydroshikimate <=> Shikimate. Shikimate + NADP+ <=> 3-Dehydroshikimate + NADPH + H+ (R02413, EC 1.1.1.25). Catalysed by 3-dehydroquinate dehydratase / shikimate dehydrogenase: Acid345_4110.
Step 5: Shikimate <=> Shikimate 3-phosphate. ATP + Shikimate <=> ADP + Shikimate 3-phosphate (R02412, EC 2.7.1.71). Catalysed by shikimate kinase: Acid345_2488.
Step 6: Shikimate 3-phosphate <=> 5-O-(1-Carboxyvinyl)-3-phosphoshikimate. Phosphoenolpyruvate + Shikimate 3-phosphate <=> Orthophosphate + 5-O-(1-Carboxyvinyl)-3-phosphoshikimate (R03460, EC 2.5.1.19). Catalysed by 3-phosphoshikimate 1-carboxyvinyltransferase: Acid345_3614.
Step 7: 5-O-(1-Carboxyvinyl)-3-phosphoshikimate <=> Chorismate. 5-O-(1-Carboxyvinyl)-3-phosphoshikimate <=> Chorismate + Orthophosphate (R01714, EC 4.2.3.5). Catalysed by chorismate synthase: Acid345_4288.

[Tryptophan biosynthesis, chorismate => tryptophan (module M00023, complete in this genome)]
Step 1: Chorismate <=> Anthranilate. Chorismate + Ammonia <=> Anthranilate + Pyruvate + H2O (R00985, EC 4.1.3.27). Catalysed by anthranilate synthase component I: Acid345_4120; anthranilate synthase component II: Acid345_4125. Alternatively: Chorismate + L-Glutamine <=> Anthranilate + Pyruvate + L-Glutamate (R00986, EC 4.1.3.27). Catalysed by anthranilate synthase component I: Acid345_4120; anthranilate synthase component II: Acid345_4125.
Step 2: Anthranilate <=> N-(5-Phospho-D-ribosyl)anthranilate. N-(5-Phospho-D-ribosyl)anthranilate + Diphosphate <=> Anthranilate + 5-Phospho-alpha-D-ribose 1-diphosphate (R01073, EC 2.4.2.18). Catalysed by anthranilate phosphoribosyltransferase: Acid345_3885.
Step 3: N-(5-Phospho-D-ribosyl)anthranilate <=> 1-(2-Carboxyphenylamino)-1-deoxy-D-ribulose 5-phosphate (R03509, EC 5.3.1.24). Catalysed by phosphoribosylanthranilate isomerase: Acid345_1157.
Step 4: 1-(2-Carboxyphenylamino)-1-deoxy-D-ribulose 5-phosphate <=> Indoleglycerol phosphate. 1-(2-Carboxyphenylamino)-1-deoxy-D-ribulose 5-phosphate <=> Indoleglycerol phosphate + CO2 + H2O (R03508, EC 4.1.1.48). Catalysed by indole-3-glycerol phosphate synthase: Acid345_1156.
Step 5: Indoleglycerol phosphate <=> L-Tryptophan. L-Serine + Indoleglycerol phosphate <=> L-Tryptophan + D-Glyceraldehyde 3-phosphate + H2O (R02722, EC 4.2.1.20). Catalysed by tryptophan synthase alpha chain: Acid345_1160; tryptophan synthase beta chain: Acid345_1158.

[Glyoxylate cycle (module M00012, complete in this genome)]
Step 1: Acetyl-CoA + Oxaloacetate <=> Citrate. Citrate + CoA <=> Acetyl-CoA + H2O + Oxaloacetate (R00351, EC 2.3.3.1). Catalysed by citrate synthase: Acid345_2276.
Step 2: Citrate <=> cis-Aconitate. Citrate <=> cis-Aconitate + H2O (R01325, EC 4.2.1.3). Catalysed by aconitate hydratase: Acid345_0224.
Step 3: cis-Aconitate <=> Isocitrate. Isocitrate <=> cis-Aconitate + H2O (R01900, EC 4.2.1.3). Catalysed by aconitate hydratase: Acid345_0224.
Step 4: Isocitrate <=> Glyoxylate. Isocitrate <=> Succinate + Glyoxylate (R00479, EC 4.1.3.1). Catalysed by isocitrate/methylisocitrate lyase: Acid345_4706.
Step 5: Acetyl-CoA + Glyoxylate <=> (S)-Malate. (S)-Malate + CoA <=> Acetyl-CoA + H2O + Glyoxylate (R00472, EC 2.3.3.9). Catalysed by malate synthase: Acid345_4707.
Step 6: (S)-Malate <=> Oxaloacetate. (S)-Malate + NAD+ <=> Oxaloacetate + NADH + H+ (R00342, EC 1.1.1.37). Catalysed by malate dehydrogenase: Acid345_1951.

[Threonine biosynthesis, aspartate => homoserine => threonine (module M00018, complete in this genome)]
Step 1: L-Aspartate <=> 4-Phospho-L-aspartate. ATP + L-Aspartate <=> ADP + 4-Phospho-L-aspartate (R00480, EC 2.7.2.4). Catalysed by aspartate kinase: Acid345_1482, Acid345_2491.
Step 2: 4-Phospho-L-aspartate <=> L-Aspartate 4-semialdehyde. L-Aspartate 4-semialdehyde + Orthophosphate + NADP+ <=> 4-Phospho-L-aspartate + NADPH + H+ (R02291, EC 1.2.1.11). Catalysed by aspartate-semialdehyde dehydrogenase: Acid345_2358, Acid345_2490.
Step 3: L-Aspartate 4-semialdehyde <=> L-Homoserine. L-Homoserine + NAD+ <=> L-Aspartate 4-semialdehyde + NADH + H+ (R01773, EC 1.1.1.3). Catalysed by homoserine dehydrogenase: Acid345_1481, Acid345_4165. Alternatively: L-Homoserine + NADP+ <=> L-Aspartate 4-semialdehyde + NADPH + H+ (R01775, EC 1.1.1.3). Catalysed by homoserine dehydrogenase: Acid345_1481, Acid345_4165.
Step 4: L-Homoserine <=> O-Phospho-L-homoserine. ATP + L-Homoserine <=> ADP + O-Phospho-L-homoserine (R01771, EC 2.7.1.39). Catalysed by homoserine kinase: Acid345_1479.
Step 5: O-Phospho-L-homoserine <=> L-Threonine. O-Phospho-L-homoserine + H2O <=> L-Threonine + Orthophosphate (R01466, EC 4.2.3.1). Catalysed by threonine synthase: Acid345_1480, Acid345_4034.

[Leucine biosynthesis, 2-oxoisovalerate => 2-oxoisocaproate (module M00432, complete in this genome)]
Step 1: 3-Methyl-2-oxobutanoic acid + Acetyl-CoA <=> alpha-Isopropylmalate. alpha-Isopropylmalate + CoA <=> Acetyl-CoA + 3-Methyl-2-oxobutanoic acid + H2O (R01213, EC 2.3.3.13). Catalysed by 2-isopropylmalate synthase: Acid345_2918.
Step 2: alpha-Isopropylmalate <=> (2R,3S)-3-Isopropylmalate. alpha-Isopropylmalate <=> 2-Isopropylmaleate + H2O (R03968, EC 4.2.1.33). Catalysed by 3-isopropylmalate/(R)-2-methylmalate dehydratase large subunit: Acid345_2916; 3-isopropylmalate/(R)-2-methylmalate dehydratase small subunit: Acid345_2915. Then: (2R,3S)-3-Isopropylmalate <=> 2-Isopropylmaleate + H2O (R04001, EC 4.2.1.33). Catalysed by 3-isopropylmalate/(R)-2-methylmalate dehydratase large subunit: Acid345_2916; 3-isopropylmalate/(R)-2-methylmalate dehydratase small subunit: Acid345_2915.
Step 3: (2R,3S)-3-Isopropylmalate => 4-Methyl-2-oxopentanoate. (2R,3S)-3-Isopropylmalate + NAD+ <=> (2S)-2-Isopropyl-3-oxosuccinate + NADH + H+ (R04426, EC 1.1.1.85). Catalysed by 3-isopropylmalate dehydrogenase: Acid345_2917. Then: 4-Methyl-2-oxopentanoate + CO2 <=> (2S)-2-Isopropyl-3-oxosuccinate (R01652). Non-enzymatic.

[Cysteine biosynthesis, serine => cysteine (module M00021, complete in this genome)]
Step 1: L-Serine <=> O-Acetyl-L-serine. L-Serine + Acetyl-CoA <=> O-Acetyl-L-serine + CoA (R00586, EC 2.3.1.30). Catalysed by serine O-acetyltransferase: Acid345_2097.
Step 2: O-Acetyl-L-serine + Hydrogen sulfide <=> L-Cysteine. O-Acetyl-L-serine + Hydrogen sulfide <=> L-Cysteine + Acetate (R00897, EC 2.5.1.47). Catalysed by cysteine synthase: Acid345_2096, Acid345_2500.

[Heme biosynthesis, plants and bacteria, glutamate => heme (module M00121, partly present)]
Step 1: L-Glutamate <=> L-Glutamyl-tRNA(Glu). tRNA(Glu) + L-Glutamate + ATP <=> L-Glutamyl-tRNA(Glu) + Diphosphate + AMP (R05578, EC 6.1.1.17). Catalysed by glutamyl-tRNA synthetase: Acid345_0184, Acid345_3027.
Step 2: L-Glutamyl-tRNA(Glu) <=> (S)-4-Amino-5-oxopentanoate. L-Glutamyl-tRNA(Glu) + NADPH + H+ <=> (S)-4-Amino-5-oxopentanoate + tRNA(Glu) + NADP+ (R04109, EC 1.2.1.70). Catalysed by glutamyl-tRNA reductase: Acid345_0758, Acid345_2564.
Step 3: (S)-4-Amino-5-oxopentanoate <=> 5-Aminolevulinate. 5-Aminolevulinate <=> (S)-4-Amino-5-oxopentanoate (R02272, EC 5.4.3.8). Catalysed by glutamate-1-semialdehyde 2,1-aminomutase: Acid345_1537, Acid345_4548.
Step 4: 5-Aminolevulinate <=> Porphobilinogen. 2 5-Aminolevulinate <=> Porphobilinogen + 2 H2O (R00036, EC 4.2.1.24). Catalysed by porphobilinogen synthase: Acid345_4300.
Step 5: Porphobilinogen <=> Hydroxymethylbilane. 4 Porphobilinogen + H2O <=> Hydroxymethylbilane + 4 Ammonia (R00084, EC 2.5.1.61). Catalysed by hydroxymethylbilane synthase: Acid345_2563.
Step 6: Hydroxymethylbilane <=> Uroporphyrinogen III. Hydroxymethylbilane <=> Uroporphyrinogen III + H2O (R03165, EC 4.2.1.75). Catalysed by uroporphyrinogen-III synthase: Acid345_2562.
Step 7: Uroporphyrinogen III <=> Coproporphyrinogen III. Uroporphyrinogen III <=> Coproporphyrinogen III + 4 CO2 (R03197, EC 4.1.1.37). Catalysed by uroporphyrinogen decarboxylase: Acid345_0693.
Step 8: Coproporphyrinogen III <=> Protoporphyrinogen IX. Reaction R03220 or R06895. No gene is listed for this step.
Step 9: Protoporphyrinogen IX <=> Protoporphyrin. Protoporphyrinogen IX + 3 Oxygen <=> Protoporphyrin + 3 Hydrogen peroxide (R03222, EC 1.3.3.4). Catalysed by protoporphyrinogen/coproporphyrinogen III oxidase: Acid345_0695.
Step 10: Protoporphyrin <=> Heme. Protoporphyrin + Fe2+ <=> Heme + 2 H+ (R00310, EC 4.98.1.1). Catalysed by protoporphyrin/coproporphyrin ferrochelatase: Acid345_0694.

[Riboflavin biosynthesis, plants and bacteria, GTP => riboflavin/FMN/FAD (module M00125, partly present)]
Step 1: GTP <=> 2,5-Diamino-6-(5-phospho-D-ribosylamino)pyrimidin-4(3H)-one. GTP + 4 H2O <=> Formate + 2,5-Diamino-6-(5-phospho-D-ribosylamino)pyrimidin-4(3H)-one + 2 Orthophosphate (R00425, EC 3.5.4.25). Catalysed by 3,4-dihydroxy 2-butanone 4-phosphate synthase / GTP cyclohydrolase II: Acid345_2148, Acid345_3140.
Step 2: 2,5-Diamino-6-(5-phospho-D-ribosylamino)pyrimidin-4(3H)-one <=> 5-Amino-6-(5'-phosphoribosylamino)uracil. 2,5-Diamino-6-(5-phospho-D-ribosylamino)pyrimidin-4(3H)-one + H2O <=> 5-Amino-6-(5'-phosphoribosylamino)uracil + Ammonia (R03459, EC 3.5.4.26). Catalysed by diaminohydroxyphosphoribosylaminopyrimidine deaminase / 5-amino-6-(5-phosphoribosylamino)uracil reductase: Acid345_3337.
Step 3: 5-Amino-6-(5'-phosphoribosylamino)uracil <=> 5-Amino-6-(5'-phospho-D-ribitylamino)uracil. 5-Amino-6-(5'-phospho-D-ribitylamino)uracil + NADP+ <=> 5-Amino-6-(5'-phosphoribosylamino)uracil + NADPH + H+ (R03458, EC 1.1.1.193). Catalysed by diaminohydroxyphosphoribosylaminopyrimidine deaminase / 5-amino-6-(5-phosphoribosylamino)uracil reductase: Acid345_3337.
Step 4: 5-Amino-6-(5'-phospho-D-ribitylamino)uracil <=> 5-Amino-6-(1-D-ribitylamino)uracil. Reaction R07280. No gene is listed for this step.
Step 5: New starting compound: D-Ribulose 5-phosphate <=> L-3,4-Dihydroxybutan-2-one 4-phosphate. D-Ribulose 5-phosphate <=> L-3,4-Dihydroxybutan-2-one 4-phosphate + Formate (R07281, EC 4.1.99.12). Catalysed by 3,4-dihydroxy 2-butanone 4-phosphate synthase / GTP cyclohydrolase II: Acid345_2148, Acid345_3140.
Step 6: 5-Amino-6-(1-D-ribitylamino)uracil + L-3,4-Dihydroxybutan-2-one 4-phosphate <=> 6,7-Dimethyl-8-(D-ribityl)lumazine. 5-Amino-6-(1-D-ribitylamino)uracil + L-3,4-Dihydroxybutan-2-one 4-phosphate <=> 6,7-Dimethyl-8-(D-ribityl)lumazine + 2 H2O + Orthophosphate (R04457, EC 2.5.1.78). Catalysed by 6,7-dimethyl-8-ribityllumazine synthase: Acid345_1214.
Step 7: 6,7-Dimethyl-8-(D-ribityl)lumazine <=> Riboflavin. 2 6,7-Dimethyl-8-(D-ribityl)lumazine <=> Riboflavin + 5-Amino-6-(1-D-ribitylamino)uracil (R00066, EC 2.5.1.9). Catalysed by riboflavin synthase: Acid345_2883.
Step 8: Riboflavin <=> FMN. ATP + Riboflavin <=> ADP + FMN (R00549, EC 2.7.1.26). Catalysed by riboflavin kinase / FMN adenylyltransferase: Acid345_2631.
Step 9: FMN <=> FAD. ATP + FMN <=> Diphosphate + FAD (R00161, EC 2.7.7.2). Catalysed by riboflavin kinase / FMN adenylyltransferase: Acid345_2631.

[Histidine biosynthesis, PRPP => histidine (module M00026, partly present)]
Step 1: 5-Phospho-alpha-D-ribose 1-diphosphate <=> 1-(5-Phospho-D-ribosyl)-ATP. 1-(5-Phospho-D-ribosyl)-ATP + Diphosphate <=> ATP + 5-Phospho-alpha-D-ribose 1-diphosphate (R01071, EC 2.4.2.17). Catalysed by ATP phosphoribosyltransferase: Acid345_3682.
Step 2: 1-(5-Phospho-D-ribosyl)-ATP <=> Phosphoribosyl-AMP. Reaction R04035. No gene is listed for this step.
Step 3: Phosphoribosyl-AMP <=> 5-(5-Phospho-D-ribosylaminoformimino)-1-(5-phosphoribosyl)-imidazole-4-carboxamide. Phosphoribosyl-AMP + H2O <=> 5-(5-Phospho-D-ribosylaminoformimino)-1-(5-phosphoribosyl)-imidazole-4-carboxamide (R04037, EC 3.5.4.19). Catalysed by phosphoribosyl-AMP cyclohydrolase: Acid345_3681.
Step 4: 5-(5-Phospho-D-ribosylaminoformimino)-1-(5-phosphoribosyl)-imidazole-4-carboxamide <=> N-(5'-Phospho-D-1'-ribulosylformimino)-5-amino-1-(5''-phospho-D-ribosyl)-4-imidazolecarboxamide (R04640, EC 5.3.1.16). Catalysed by phosphoribosylformimino-5-aminoimidazole carboxamide ribotide isomerase: Acid345_3688.
Step 5: N-(5'-Phospho-D-1'-ribulosylformimino)-5-amino-1-(5''-phospho-D-ribosyl)-4-imidazolecarboxamide <=> D-erythro-1-(Imidazol-4-yl)glycerol 3-phosphate. N-(5'-Phospho-D-1'-ribulosylformimino)-5-amino-1-(5''-phospho-D-ribosyl)-4-imidazolecarboxamide + L-Glutamine <=> D-erythro-1-(Imidazol-4-yl)glycerol 3-phosphate + 1-(5'-Phosphoribosyl)-5-amino-4-imidazolecarboxamide + L-Glutamate (R04558, EC 4.3.2.10). Catalysed by imidazole glycerol-phosphate synthase subunit HisF: Acid345_3687; imidazole glycerol-phosphate synthase subunit HisH: Acid345_3686.
Step 6: D-erythro-1-(Imidazol-4-yl)glycerol 3-phosphate <=> 3-(Imidazol-4-yl)-2-oxopropyl phosphate. D-erythro-1-(Imidazol-4-yl)glycerol 3-phosphate <=> 3-(Imidazol-4-yl)-2-oxopropyl phosphate + H2O (R03457, EC 4.2.1.19). Catalysed by imidazoleglycerol-phosphate dehydratase: Acid345_3685.
Step 7: 3-(Imidazol-4-yl)-2-oxopropyl phosphate <=> L-Histidinol phosphate. L-Histidinol phosphate + 2-Oxoglutarate <=> 3-(Imidazol-4-yl)-2-oxopropyl phosphate + L-Glutamate (R03243, EC 2.6.1.9). Catalysed by histidinol-phosphate aminotransferase: Acid345_3031, Acid345_3684, Acid345_3864.
Step 8: L-Histidinol phosphate <=> L-Histidinol. Reaction R03013. No gene is listed for this step.
Step 9: L-Histidinol <=> L-Histidinal. L-Histidinol + NAD+ <=> L-Histidinal + NADH + H+ (R03012, EC 1.1.1.23). Catalysed by histidinol dehydrogenase: Acid345_3683.
Step 10: L-Histidinal <=> L-Histidine. L-Histidinal + H2O + NAD+ <=> L-Histidine + NADH + H+ (R01163, EC 1.1.1.23). Catalysed by histidinol dehydrogenase: Acid345_3683.

[Lysine biosynthesis, DAP aminotransferase pathway, aspartate => lysine (module M00527, partly present)]
Step 1: L-Aspartate <=> 4-Phospho-L-aspartate. Reaction R00480 (Acid345_1482, Acid345_2491), as in step 1 of module M00018.
Step 2: 4-Phospho-L-aspartate <=> L-Aspartate 4-semialdehyde. Reaction R02291 (Acid345_2358, Acid345_2490), as in step 2 of module M00018.
Step 3: L-Aspartate 4-semialdehyde <=> (2S,4S)-4-Hydroxy-2,3,4,5-tetrahydrodipicolinate. L-Aspartate 4-semialdehyde + Pyruvate <=> (2S,4S)-4-Hydroxy-2,3,4,5-tetrahydrodipicolinate + H2O (R10147, EC 4.3.3.7). Catalysed by 4-hydroxy-tetrahydrodipicolinate synthase: Acid345_2493.
Step 4: (2S,4S)-4-Hydroxy-2,3,4,5-tetrahydrodipicolinate <=> 2,3,4,5-Tetrahydrodipicolinate. 2,3,4,5-Tetrahydrodipicolinate + NAD+ + H2O <=> (2S,4S)-4-Hydroxy-2,3,4,5-tetrahydrodipicolinate + NADH + H+ (R04198, EC 1.17.1.8). Catalysed by 4-hydroxy-tetrahydrodipicolinate reductase: Acid345_2492. Alternatively: 2,3,4,5-Tetrahydrodipicolinate + NADP+ + H2O <=> (2S,4S)-4-Hydroxy-2,3,4,5-tetrahydrodipicolinate + NADPH + H+ (R04199, EC 1.17.1.8). Catalysed by 4-hydroxy-tetrahydrodipicolinate reductase: Acid345_2492.
Step 5: 2,3,4,5-Tetrahydrodipicolinate <=> LL-2,6-Diaminoheptanedioate. Reaction R07613. No gene is listed for this step.
Step 6: LL-2,6-Diaminoheptanedioate <=> meso-2,6-Diaminoheptanedioate (R02735, EC 5.1.1.7). Catalysed by diaminopimelate epimerase: Acid345_2622.
Step 7: meso-2,6-Diaminoheptanedioate <=> L-Lysine. meso-2,6-Diaminoheptanedioate <=> L-Lysine + CO2 (R00451, EC 4.1.1.20). Catalysed by diaminopimelate decarboxylase: Acid345_3440.

[C5 isoprenoid biosynthesis, non-mevalonate pathway (module M00096, partly present)]
Step 1: D-Glyceraldehyde 3-phosphate + Pyruvate <=> 1-Deoxy-D-xylulose 5-phosphate. Reaction R05636. No gene is listed for this step.
Step 2: 1-Deoxy-D-xylulose 5-phosphate <=> 2-C-Methyl-D-erythritol 4-phosphate. 2-C-Methyl-D-erythritol 4-phosphate + NADP+ <=> 1-Deoxy-D-xylulose 5-phosphate + NADPH + H+ (R05688, EC 1.1.1.267). Catalysed by 1-deoxy-D-xylulose-5-phosphate reductoisomerase: Acid345_1419.
Step 3: 2-C-Methyl-D-erythritol 4-phosphate <=> 4-(Cytidine 5'-diphospho)-2-C-methyl-D-erythritol. 2-C-Methyl-D-erythritol 4-phosphate + CTP <=> 4-(Cytidine 5'-diphospho)-2-C-methyl-D-erythritol + Diphosphate (R05633, EC 2.7.7.60). Catalysed by 2-C-methyl-D-erythritol 4-phosphate cytidylyltransferase: Acid345_0188.
Step 4: 4-(Cytidine 5'-diphospho)-2-C-methyl-D-erythritol <=> 2-Phospho-4-(cytidine 5'-diphospho)-2-C-methyl-D-erythritol. 4-(Cytidine 5'-diphospho)-2-C-methyl-D-erythritol + ATP <=> 2-Phospho-4-(cytidine 5'-diphospho)-2-C-methyl-D-erythritol + ADP (R05634, EC 2.7.1.148). Catalysed by 4-diphosphocytidyl-2-C-methyl-D-erythritol kinase: Acid345_4541.
Step 5: 2-Phospho-4-(cytidine 5'-diphospho)-2-C-methyl-D-erythritol <=> 2-C-Methyl-D-erythritol 2,4-cyclodiphosphate. 2-Phospho-4-(cytidine 5'-diphospho)-2-C-methyl-D-erythritol <=> 2-C-Methyl-D-erythritol 2,4-cyclodiphosphate + CMP (R05637, EC 4.6.1.12). Catalysed by 2-C-methyl-D-erythritol 2,4-cyclodiphosphate synthase: Acid345_0187.
Step 6: 2-C-Methyl-D-erythritol 2,4-cyclodiphosphate <=> 1-Hydroxy-2-methyl-2-butenyl 4-diphosphate. 2-C-Methyl-D-erythritol 2,4-cyclodiphosphate + 2 Reduced ferredoxin <=> 1-Hydroxy-2-methyl-2-butenyl 4-diphosphate + H2O + 2 Oxidized ferredoxin (R08689, EC 1.17.7.1). Catalysed by (E)-4-hydroxy-3-methylbut-2-enyl-diphosphate synthase: Acid345_1423. Alternatively: 1-Hydroxy-2-methyl-2-butenyl 4-diphosphate + H2O + Oxidized flavodoxin <=> 2-C-Methyl-D-erythritol 2,4-cyclodiphosphate + Reduced flavodoxin (R10859, EC 1.17.7.3). Catalysed by (E)-4-hydroxy-3-methylbut-2-enyl-diphosphate synthase: Acid345_1423.
Step 7: 1-Hydroxy-2-methyl-2-butenyl 4-diphosphate <=> Isopentenyl diphosphate. 1-Hydroxy-2-methyl-2-butenyl 4-diphosphate + 2 Reduced ferredoxin + 2 H+ <=> Isopentenyl diphosphate + 2 Oxidized ferredoxin + H2O (R05884, EC 1.17.7.4). Catalysed by 4-hydroxy-3-methylbut-2-en-1-yl diphosphate reductase: Acid345_1739.
Step 8: Isopentenyl diphosphate <=> Dimethylallyl diphosphate. Reaction R01123. No gene is listed for this step.

[Siroheme biosynthesis, glutamyl-tRNA => siroheme (module M00846, partly present)]
Step 1: L-Glutamyl-tRNA(Glu) <=> (S)-4-Amino-5-oxopentanoate. Reaction R04109 (Acid345_0758, Acid345_2564), as in step 2 of module M00121.
Step 2: (S)-4-Amino-5-oxopentanoate <=> 5-Aminolevulinate. Reaction R02272 (Acid345_1537, Acid345_4548), as in step 3 of module M00121.
Step 3: 5-Aminolevulinate <=> Porphobilinogen. Reaction R00036 (Acid345_4300), as in step 4 of module M00121.
Step 4: Porphobilinogen <=> Hydroxymethylbilane. Reaction R00084 (Acid345_2563), as in step 5 of module M00121.
Step 5: Hydroxymethylbilane <=> Uroporphyrinogen III. Reaction R03165 (Acid345_2562), as in step 6 of module M00121.
Step 6: Uroporphyrinogen III <=> Precorrin 2. 2 S-Adenosyl-L-methionine + Uroporphyrinogen III <=> 2 S-Adenosyl-L-homocysteine + Precorrin 2 (R03194, EC 2.1.1.107). Catalysed by uroporphyrin-III C-methyltransferase: Acid345_2375.
Step 7: Precorrin 2 <=> Sirohydrochlorin. Precorrin 2 + NAD+ <=> Sirohydrochlorin + NADH + H+ (R03947, EC 1.3.1.76). Catalysed by precorrin-2 dehydrogenase: Acid345_2374.
Step 8: Sirohydrochlorin <=> Siroheme. Reaction R02864. No gene is listed for this step.

[Trehalose biosynthesis, D-glucose-1P => trehalose (module M00565, partly present)]
Step 1: D-Glucose 1-phosphate <=> ADP-glucose. ATP + D-Glucose 1-phosphate <=> Diphosphate + ADP-glucose (R00948, EC 2.7.7.27). Catalysed by glucose-1-phosphate adenylyltransferase: Acid345_1020.
Step 2: ADP-glucose <=> Amylose. ADP-glucose + Amylose <=> ADP + Amylose (R02421, EC 2.4.1.21). Catalysed by starch synthase: Acid345_3349.
Step 3: Amylose <=> Starch. Reaction R02110. No gene is listed for this step.
Step 4: Starch <=> Maltodextrin. Starch + n H2O <=> (n+1) Maltodextrin (R11261, EC 3.2.1.68). Catalysed by isoamylase: Acid345_3295.
Step 5: Maltodextrin <=> 1-alpha-D-[(1->4)-alpha-D-Glucosyl](n-1)-alpha-D-glucopyranoside (R01824, EC 5.4.99.15). Catalysed by (1->4)-alpha-D-glucan 1-alpha-D-glucosylmutase: Acid345_2763.
Step 6: 1-alpha-D-[(1->4)-alpha-D-Glucosyl](n-1)-alpha-D-glucopyranoside <=> alpha,alpha-Trehalose. 1-alpha-D-[(1->4)-alpha-D-Glucosyl](n-1)-alpha-D-glucopyranoside + H2O <=> alpha,alpha-Trehalose + Maltodextrin (R11256, EC 3.2.1.141). Catalysed by maltooligosyltrehalose trehalohydrolase: Acid345_0241.

[Ornithine-ammonia cycle (module M00978, partly present)]
Step 1: Ammonia <=> L-Glutamine. ATP + L-Glutamate + Ammonia <=> ADP + Orthophosphate + L-Glutamine (R00253, EC 6.3.1.2). Catalysed by glutamine synthetase: Acid345_0166, Acid345_3142.
Step 2: L-Glutamine <=> Carbamoyl phosphate. 2 ATP + L-Glutamine + HCO3- + H2O <=> 2 ADP + Orthophosphate + L-Glutamate + Carbamoyl phosphate (R00575, EC 6.3.5.5). Catalysed by carbamoyl-phosphate synthase large subunit: Acid345_2197, Acid345_3820; carbamoyl-phosphate synthase small subunit: Acid345_2194.
Step 3: Carbamoyl phosphate <=> L-Citrulline. Carbamoyl phosphate + L-Ornithine <=> Orthophosphate + L-Citrulline (R01398, EC 2.1.3.3). Catalysed by ornithine carbamoyltransferase: Acid345_1819, Acid345_4159.
Step 4: L-Citrulline <=> N-(L-Arginino)succinate. ATP + L-Citrulline + L-Aspartate <=> AMP + Diphosphate + N-(L-Arginino)succinate (R01954, EC 6.3.4.5). Catalysed by argininosuccinate synthase: Acid345_4158.
Step 5: N-(L-Arginino)succinate <=> L-Arginine. N-(L-Arginino)succinate <=> Fumarate + L-Arginine (R01086, EC 4.3.2.1). Catalysed by argininosuccinate lyase: Acid345_4157.
Step 6: L-Arginine <=> CO2 + Ammonia. Reaction R13308. No gene is listed for this step.

[Phenylalanine biosynthesis, chorismate => phenylpyruvate => phenylalanine (module M00024, partly present)]
Step 1: Chorismate <=> Prephenate (R01715, EC 5.4.99.5). Catalysed by chorismate mutase: Acid345_1161.
Step 2: Prephenate <=> Phenylpyruvate. Prephenate <=> Phenylpyruvate + H2O + CO2 (R01373, EC 4.2.1.51). Catalysed by prephenate dehydratase: Acid345_2043.
Step 3: Phenylpyruvate <=> L-Phenylalanine. L-Phenylalanine + 2-Oxoglutarate <=> Phenylpyruvate + L-Glutamate (R00694, EC 2.6.1.1, 2.6.1.9). Catalysed by aspartate aminotransferase: Acid345_0568; histidinol-phosphate aminotransferase: Acid345_3031, Acid345_3684, Acid345_3864.
